Cardiolipin Biosynthesis CL(a-13:0/i-16:0/a-13:0/a-17:0)[rac] (SMP0567571)

Organism: Bos taurus
Category: Metabolite Pathway / Metabolic
Propagated by homology from SMP0439352

Description:
Cardiolipin (CL) is an important component of the inner mitochondrial membrane where it constitutes about 20% of the total lipid composition. It is essential for the optimal function of numerous enzymes that are involved in mitochondrial energy metabolism (Wikipedia). Cardiolipin biosynthesis occurs mainly in the mitochondria, but there also exists an alternative synthesis route for CDP-diacylglycerol that takes place in the endoplasmic reticulum. This second route may supplement this pathway. All membrane-localized enzymes are coloured dark green in the image. First, dihydroxyacetone phosphate (or glycerone phosphate) from glycolysis is used by the cytosolic enzyme glycerol-3-phosphate dehydrogenase [NAD(+)] to synthesize sn-glycerol 3-phosphate. Second, the mitochondrial outer membrane enzyme glycerol-3-phosphate acyltransferase esterifies an acyl-group to the sn-1 position of sn-glycerol 3-phosphate to form 1-acyl-sn-glycerol 3-phosphate (lysophosphatidic acid or LPA). Third, the enzyme 1-acyl-sn-glycerol-3-phosphate acyltransferase converts LPA into phosphatidic acid (PA or 1,2-diacyl-sn-glycerol 3-phosphate) by esterifying an acyl-group to the sn-2 position of the glycerol backbone. PA is then transferred to the inner mitochondrial membrane to continue cardiolipin synthesis. Fourth, magnesium-dependent phosphatidate cytidylyltransferase catalyzes the conversion of PA into CDP-diacylglycerol. Fifth, CDP-diacylglycerol--glycerol-3-phosphate 3-phosphatidyltransferase synthesizes phosphatidylglycerophosphate (PGP). Sixth, phosphatidylglycerophosphatase and protein-tyrosine phosphatase dephosphorylates PGP to form phosphatidylglycerol (PG). Last, cardiolipin synthase catalyzes the synthesis of cardiolipin by transferring a phosphatidyl group from a second CDP-diacylglycerol to PG. It requires a divalent metal cation cofactor.

Reactions among these elements:
1. Dihydroxyacetone phosphate + NADH => Glycerol 3-phosphate + NAD; catalyst: Glycerol-3-phosphate dehydrogenase [NAD(+)], cytoplasmic (GPD1)
2. Anteisotridecanoyl-CoA + Glycerol 3-phosphate => Coenzyme A + LysoPA(a-13:0/0:0); catalyst: Glycerol-3-phosphate acyltransferase
3. LysoPA(a-13:0/0:0) + Isohexadecanoyl-CoA => PA(a-13:0/i-16:0) + Coenzyme A; catalyst: 1-Acyl-sn-glycerol-3-phosphate acyltransferase epsilon
4. Cytidine triphosphate + PA(a-13:0/i-16:0) => Pyrophosphate + CDP-DG(a-13:0/i-16:0); catalyst: Phosphatidate cytidylyltransferase 2
5. CDP-DG(a-13:0/i-16:0) + Glycerol 3-phosphate => PGP(a-13:0/i-16:0) + Cytidine monophosphate; catalyst: CDP-diacylglycerol--glycerol-3-phosphate 3-phosphatidyltransferase, mitochondrial

Proteins:
Glycerol-3-phosphate dehydrogenase [NAD(+)], cytoplasmic (GPD1, Q5EA88); Glycerol-3-phosphate dehydrogenase [NAD(+)], cytoplasmic (GPD1, Q2HJE6); Phosphatidate cytidylyltransferase 2 (CDS2, A0JNC1); CDP-diacylglycerol--glycerol-3-phosphate 3-phosphatidyltransferase, mitochondrial (PGS1, Q2KJ28); Glycerol-3-phosphate acyltransferase; 1-Acyl-sn-glycerol-3-phosphate acyltransferase epsilon; Phosphatidylglycerophosphatase and protein-tyrosine phosphatase 1; Cardiolipin synthase

Genes in the diagram:
GPAM, AGPAT4, PTPMT1, CRLS1

Metabolites:
Anteisotridecanoyl-CoA; CDP-DG(a-13:0/a-17:0); CDP-DG(a-13:0/i-16:0); Coenzyme A; Cytidine monophosphate; Cytidine triphosphate; Dihydroxyacetone phosphate; Glycerol 3-phosphate; Hydrogen Ion; Isohexadecanoyl-CoA; LysoPA(a-13:0/0:0); NAD; NADH; PA(a-13:0/i-16:0); PG(16:0/16:0); PGP(a-13:0/i-16:0); Phosphate; Pyrophosphate; Water

References:
PMID 16305752, PMID 16276094, PMID 19393038